Water-water cycle in an organism or community that the file does not name (part 99 of 206)
Subsystem of Model Exported from COBRA Toolbox (emilpaulitz/PCM), a genome-scale metabolic model of an organism or community that the file does not name. It holds 4779 reactions and 70 genes.

2288. photosystem II (PSII_h_EXP_2999), EC 1.10.3.9
   2 H2O, water [chloroplast] + 4 H+, proton [chloroplast] + 4 Photon [chloroplast] + 2 Plastoquinone-9 [chloroplast] + 0.00847227 prot_G00024 [chloroplast] + 0.00585607 prot_G00137 [chloroplast] + 0.00852701 prot_G00232 [chloroplast] + 0.0043989 prot_G00284 [chloroplast] + 0.00411388 prot_G00503 [chloroplast] + 0.00354605 prot_G00579 [chloroplast] + 0.0105973 prot_G00800 [chloroplast] + 0.00334461 prot_G00816 [chloroplast] + 0.00721216 prot_G01079 [chloroplast] + 0.0033811 prot_G01664 [chloroplast] + 0.0266649 prot_G01698 [chloroplast] + 0.0118793 prot_G01706 [chloroplast] + 0.0170967 prot_G01717 [chloroplast] + 0.0144323 prot_P56761 [chloroplast] + 0.00342562 prot_P56779 [chloroplast] + 0.00150243 prot_P56781 [chloroplast] + 0.0025454 prot_P56782 [chloroplast] + 0.00239724 prot_P56790 [chloroplast] + 0.00163125 prot_P60129 [chloroplast] + 0.00139477 prot_P61839 [chloroplast] + 0.00161446 prot_P62095 [chloroplast] + 0.00152104 prot_P62100 [chloroplast] + 0.00138054 prot_P62109 [chloroplast] + 0.00172321 prot_P62113 [chloroplast] -> O2, oxygen [chloroplast] + 4 H+, proton [thylakoidLumen] + 2 Plastoquinol-9 [chloroplast]
   Genes: ATTanz_1_CG10190 and ATTanz_1_CG10540 and ATTanz_1_CG11150 and ATTanz_1_CG11260 and ATTanz_1_1G15490 and ATTanz_1_1G42390 and ATTanz_1_1G59910 and ATTanz_1_1G70640 and ATTanz_1_2G14190 and ATTanz_1_2G29960 and ATTanz_1_3G30260 and ATTanz_1_3G46540 and ATTanz_1_4G28350 and AtCg00070 and AtCg00080 and AtCg00220 and AtCg00270 and AtCg00300 and AtCg00550 and AtCg00560 and AtCg00570 and AtCg00580 and AtCg00690 and AtCg00700

2289. photosystem II (PSII_h_EXP_3), EC 1.10.3.9
   2 H2O, water [chloroplast] + 4 H+, proton [chloroplast] + 4 Photon [chloroplast] + 2 Plastoquinone-9 [chloroplast] + 0.00847227 prot_G00024 [chloroplast] + 0.00585607 prot_G00137 [chloroplast] + 0.00852701 prot_G00232 [chloroplast] + 0.0043989 prot_G00284 [chloroplast] + 0.00411388 prot_G00503 [chloroplast] + 0.00354605 prot_G00579 [chloroplast] + 0.00334461 prot_G00816 [chloroplast] + 0.00721216 prot_G01079 [chloroplast] + 0.0106338 prot_G01365 [chloroplast] + 0.0033811 prot_G01684 [chloroplast] + 0.0266649 prot_G01696 [chloroplast] + 0.0118793 prot_G01761 [chloroplast] + 0.0167511 prot_G01767 [chloroplast] + 0.0144323 prot_P56761 [chloroplast] + 0.00342562 prot_P56779 [chloroplast] + 0.00150243 prot_P56781 [chloroplast] + 0.0025454 prot_P56782 [chloroplast] + 0.00239724 prot_P56790 [chloroplast] + 0.00163125 prot_P60129 [chloroplast] + 0.00139477 prot_P61839 [chloroplast] + 0.00161446 prot_P62095 [chloroplast] + 0.00152104 prot_P62100 [chloroplast] + 0.00138054 prot_P62109 [chloroplast] + 0.00172321 prot_P62113 [chloroplast] -> O2, oxygen [chloroplast] + 4 H+, proton [thylakoidLumen] + 2 Plastoquinol-9 [chloroplast]
   Genes: ATTanz_1_CG10590 and ATTanz_1_CG11350 and ATTanz_1_CG11570 and ATTanz_1_CG12230 and ATTanz_1_1G15490 and ATTanz_1_1G42390 and ATTanz_1_1G59910 and ATTanz_1_1G70640 and ATTanz_1_2G14190 and ATTanz_1_2G29960 and ATTanz_1_3G30260 and ATTanz_1_4G28350 and ATTanz_1_5G66040 and AtCg00070 and AtCg00080 and AtCg00220 and AtCg00270 and AtCg00300 and AtCg00550 and AtCg00560 and AtCg00570 and AtCg00580 and AtCg00690 and AtCg00700

2290. photosystem II (PSII_h_EXP_30), EC 1.10.3.9
   2 H2O, water [chloroplast] + 4 H+, proton [chloroplast] + 4 Photon [chloroplast] + 2 Plastoquinone-9 [chloroplast] + 0.00847227 prot_G00024 [chloroplast] + 0.00585607 prot_G00137 [chloroplast] + 0.00852701 prot_G00232 [chloroplast] + 0.0043989 prot_G00284 [chloroplast] + 0.00411388 prot_G00503 [chloroplast] + 0.00354605 prot_G00579 [chloroplast] + 0.00334461 prot_G00816 [chloroplast] + 0.00721216 prot_G01079 [chloroplast] + 0.0106338 prot_G01365 [chloroplast] + 0.0170967 prot_G01731 [chloroplast] + 0.0118793 prot_G01761 [chloroplast] + 0.0033811 prot_G01765 [chloroplast] + 0.014829 prot_G01779 [chloroplast] + 0.0144323 prot_P56761 [chloroplast] + 0.00342562 prot_P56779 [chloroplast] + 0.00150243 prot_P56781 [chloroplast] + 0.0025454 prot_P56782 [chloroplast] + 0.00239724 prot_P56790 [chloroplast] + 0.00163125 prot_P60129 [chloroplast] + 0.00139477 prot_P61839 [chloroplast] + 0.00161446 prot_P62095 [chloroplast] + 0.00152104 prot_P62100 [chloroplast] + 0.00138054 prot_P62109 [chloroplast] + 0.00172321 prot_P62113 [chloroplast] -> O2, oxygen [chloroplast] + 4 H+, proton [thylakoidLumen] + 2 Plastoquinol-9 [chloroplast]
   Genes: ATTanz_1_CG10430 and ATTanz_1_CG11360 and ATTanz_1_CG11450 and ATTanz_1_CG12230 and ATTanz_1_1G15490 and ATTanz_1_1G42390 and ATTanz_1_1G59910 and ATTanz_1_1G70640 and ATTanz_1_2G14190 and ATTanz_1_2G29960 and ATTanz_1_3G30260 and ATTanz_1_4G28350 and ATTanz_1_5G66040 and AtCg00070 and AtCg00080 and AtCg00220 and AtCg00270 and AtCg00300 and AtCg00550 and AtCg00560 and AtCg00570 and AtCg00580 and AtCg00690 and AtCg00700

2291. photosystem II (PSII_h_EXP_300), EC 1.10.3.9
   2 H2O, water [chloroplast] + 4 H+, proton [chloroplast] + 4 Photon [chloroplast] + 2 Plastoquinone-9 [chloroplast] + 0.00847227 prot_G00024 [chloroplast] + 0.00585607 prot_G00137 [chloroplast] + 0.00852701 prot_G00232 [chloroplast] + 0.0043989 prot_G00284 [chloroplast] + 0.00411388 prot_G00503 [chloroplast] + 0.00354605 prot_G00579 [chloroplast] + 0.00334461 prot_G00816 [chloroplast] + 0.00721216 prot_G01079 [chloroplast] + 0.0106338 prot_G01365 [chloroplast] + 0.0118793 prot_G01575 [chloroplast] + 0.0266649 prot_G01619 [chloroplast] + 0.0033811 prot_G01684 [chloroplast] + 0.0167511 prot_G01767 [chloroplast] + 0.0144323 prot_P56761 [chloroplast] + 0.00342562 prot_P56779 [chloroplast] + 0.00150243 prot_P56781 [chloroplast] + 0.0025454 prot_P56782 [chloroplast] + 0.00239724 prot_P56790 [chloroplast] + 0.00163125 prot_P60129 [chloroplast] + 0.00139477 prot_P61839 [chloroplast] + 0.00161446 prot_P62095 [chloroplast] + 0.00152104 prot_P62100 [chloroplast] + 0.00138054 prot_P62109 [chloroplast] + 0.00172321 prot_P62113 [chloroplast] -> O2, oxygen [chloroplast] + 4 H+, proton [thylakoidLumen] + 2 Plastoquinol-9 [chloroplast]
   Genes: ATTanz_1_CG10110 and ATTanz_1_CG10500 and ATTanz_1_CG11350 and ATTanz_1_CG11570 and ATTanz_1_1G15490 and ATTanz_1_1G42390 and ATTanz_1_1G59910 and ATTanz_1_1G70640 and ATTanz_1_2G14190 and ATTanz_1_2G29960 and ATTanz_1_3G30260 and ATTanz_1_4G28350 and ATTanz_1_5G66040 and AtCg00070 and AtCg00080 and AtCg00220 and AtCg00270 and AtCg00300 and AtCg00550 and AtCg00560 and AtCg00570 and AtCg00580 and AtCg00690 and AtCg00700

2292. photosystem II (PSII_h_EXP_3000), EC 1.10.3.9
   2 H2O, water [chloroplast] + 4 H+, proton [chloroplast] + 4 Photon [chloroplast] + 2 Plastoquinone-9 [chloroplast] + 0.00847227 prot_G00024 [chloroplast] + 0.00585607 prot_G00137 [chloroplast] + 0.00852701 prot_G00232 [chloroplast] + 0.0043989 prot_G00284 [chloroplast] + 0.00411388 prot_G00503 [chloroplast] + 0.00354605 prot_G00579 [chloroplast] + 0.0105973 prot_G00800 [chloroplast] + 0.00334461 prot_G00816 [chloroplast] + 0.00721216 prot_G01079 [chloroplast] + 0.0118793 prot_G01575 [chloroplast] + 0.0033811 prot_G01636 [chloroplast] + 0.0266649 prot_G01698 [chloroplast] + 0.0170967 prot_G01731 [chloroplast] + 0.0144323 prot_P56761 [chloroplast] + 0.00342562 prot_P56779 [chloroplast] + 0.00150243 prot_P56781 [chloroplast] + 0.0025454 prot_P56782 [chloroplast] + 0.00239724 prot_P56790 [chloroplast] + 0.00163125 prot_P60129 [chloroplast] + 0.00139477 prot_P61839 [chloroplast] + 0.00161446 prot_P62095 [chloroplast] + 0.00152104 prot_P62100 [chloroplast] + 0.00138054 prot_P62109 [chloroplast] + 0.00172321 prot_P62113 [chloroplast] -> O2, oxygen [chloroplast] + 4 H+, proton [thylakoidLumen] + 2 Plastoquinol-9 [chloroplast]
   Genes: ATTanz_1_CG10110 and ATTanz_1_CG10540 and ATTanz_1_CG11040 and ATTanz_1_CG11450 and ATTanz_1_1G15490 and ATTanz_1_1G42390 and ATTanz_1_1G59910 and ATTanz_1_1G70640 and ATTanz_1_2G14190 and ATTanz_1_2G29960 and ATTanz_1_3G30260 and ATTanz_1_3G46540 and ATTanz_1_4G28350 and AtCg00070 and AtCg00080 and AtCg00220 and AtCg00270 and AtCg00300 and AtCg00550 and AtCg00560 and AtCg00570 and AtCg00580 and AtCg00690 and AtCg00700

2293. photosystem II (PSII_h_EXP_3001), EC 1.10.3.9
   2 H2O, water [chloroplast] + 4 H+, proton [chloroplast] + 4 Photon [chloroplast] + 2 Plastoquinone-9 [chloroplast] + 0.00847227 prot_G00024 [chloroplast] + 0.00585607 prot_G00137 [chloroplast] + 0.00852701 prot_G00232 [chloroplast] + 0.0043989 prot_G00284 [chloroplast] + 0.00411388 prot_G00503 [chloroplast] + 0.00354605 prot_G00579 [chloroplast] + 0.0105973 prot_G00800 [chloroplast] + 0.00334461 prot_G00816 [chloroplast] + 0.00721216 prot_G01079 [chloroplast] + 0.0118793 prot_G01575 [chloroplast] + 0.0170967 prot_G01601 [chloroplast] + 0.0266649 prot_G01698 [chloroplast] + 0.0033811 prot_G01722 [chloroplast] + 0.0144323 prot_P56761 [chloroplast] + 0.00342562 prot_P56779 [chloroplast] + 0.00150243 prot_P56781 [chloroplast] + 0.0025454 prot_P56782 [chloroplast] + 0.00239724 prot_P56790 [chloroplast] + 0.00163125 prot_P60129 [chloroplast] + 0.00139477 prot_P61839 [chloroplast] + 0.00161446 prot_P62095 [chloroplast] + 0.00152104 prot_P62100 [chloroplast] + 0.00138054 prot_P62109 [chloroplast] + 0.00172321 prot_P62113 [chloroplast] -> O2, oxygen [chloroplast] + 4 H+, proton [thylakoidLumen] + 2 Plastoquinol-9 [chloroplast]
   Genes: ATTanz_1_CG10110 and ATTanz_1_CG10540 and ATTanz_1_CG11030 and ATTanz_1_CG11460 and ATTanz_1_1G15490 and ATTanz_1_1G42390 and ATTanz_1_1G59910 and ATTanz_1_1G70640 and ATTanz_1_2G14190 and ATTanz_1_2G29960 and ATTanz_1_3G30260 and ATTanz_1_3G46540 and ATTanz_1_4G28350 and AtCg00070 and AtCg00080 and AtCg00220 and AtCg00270 and AtCg00300 and AtCg00550 and AtCg00560 and AtCg00570 and AtCg00580 and AtCg00690 and AtCg00700

2294. photosystem II (PSII_h_EXP_3002), EC 1.10.3.9
   2 H2O, water [chloroplast] + 4 H+, proton [chloroplast] + 4 Photon [chloroplast] + 2 Plastoquinone-9 [chloroplast] + 0.00847227 prot_G00024 [chloroplast] + 0.00585607 prot_G00137 [chloroplast] + 0.00852701 prot_G00232 [chloroplast] + 0.0043989 prot_G00284 [chloroplast] + 0.00411388 prot_G00503 [chloroplast] + 0.00354605 prot_G00579 [chloroplast] + 0.0105973 prot_G00800 [chloroplast] + 0.00334461 prot_G00816 [chloroplast] + 0.00721216 prot_G01079 [chloroplast] + 0.0118793 prot_G01575 [chloroplast] + 0.0170967 prot_G01601 [chloroplast] + 0.0033811 prot_G01684 [chloroplast] + 0.014829 prot_G01779 [chloroplast] + 0.0144323 prot_P56761 [chloroplast] + 0.00342562 prot_P56779 [chloroplast] + 0.00150243 prot_P56781 [chloroplast] + 0.0025454 prot_P56782 [chloroplast] + 0.00239724 prot_P56790 [chloroplast] + 0.00163125 prot_P60129 [chloroplast] + 0.00139477 prot_P61839 [chloroplast] + 0.00161446 prot_P62095 [chloroplast] + 0.00152104 prot_P62100 [chloroplast] + 0.00138054 prot_P62109 [chloroplast] + 0.00172321 prot_P62113 [chloroplast] -> O2, oxygen [chloroplast] + 4 H+, proton [thylakoidLumen] + 2 Plastoquinol-9 [chloroplast]
   Genes: ATTanz_1_CG10110 and ATTanz_1_CG10430 and ATTanz_1_CG11030 and ATTanz_1_CG11570 and ATTanz_1_1G15490 and ATTanz_1_1G42390 and ATTanz_1_1G59910 and ATTanz_1_1G70640 and ATTanz_1_2G14190 and ATTanz_1_2G29960 and ATTanz_1_3G30260 and ATTanz_1_3G46540 and ATTanz_1_4G28350 and AtCg00070 and AtCg00080 and AtCg00220 and AtCg00270 and AtCg00300 and AtCg00550 and AtCg00560 and AtCg00570 and AtCg00580 and AtCg00690 and AtCg00700

2295. photosystem II (PSII_h_EXP_3003), EC 1.10.3.9
   2 H2O, water [chloroplast] + 4 H+, proton [chloroplast] + 4 Photon [chloroplast] + 2 Plastoquinone-9 [chloroplast] + 0.00847227 prot_G00024 [chloroplast] + 0.00585607 prot_G00137 [chloroplast] + 0.00852701 prot_G00232 [chloroplast] + 0.0043989 prot_G00284 [chloroplast] + 0.00411388 prot_G00503 [chloroplast] + 0.00354605 prot_G00579 [chloroplast] + 0.0105973 prot_G00800 [chloroplast] + 0.00334461 prot_G00816 [chloroplast] + 0.00721216 prot_G01079 [chloroplast] + 0.0033811 prot_G01664 [chloroplast] + 0.0170967 prot_G01673 [chloroplast] + 0.0266649 prot_G01696 [chloroplast] + 0.0118793 prot_G01726 [chloroplast] + 0.0144323 prot_P56761 [chloroplast] + 0.00342562 prot_P56779 [chloroplast] + 0.00150243 prot_P56781 [chloroplast] + 0.0025454 prot_P56782 [chloroplast] + 0.00239724 prot_P56790 [chloroplast] + 0.00163125 prot_P60129 [chloroplast] + 0.00139477 prot_P61839 [chloroplast] + 0.00161446 prot_P62095 [chloroplast] + 0.00152104 prot_P62100 [chloroplast] + 0.00138054 prot_P62109 [chloroplast] + 0.00172321 prot_P62113 [chloroplast] -> O2, oxygen [chloroplast] + 4 H+, proton [thylakoidLumen] + 2 Plastoquinol-9 [chloroplast]
   Genes: ATTanz_1_CG10040 and ATTanz_1_CG10590 and ATTanz_1_CG11250 and ATTanz_1_CG11260 and ATTanz_1_1G15490 and ATTanz_1_1G42390 and ATTanz_1_1G59910 and ATTanz_1_1G70640 and ATTanz_1_2G14190 and ATTanz_1_2G29960 and ATTanz_1_3G30260 and ATTanz_1_3G46540 and ATTanz_1_4G28350 and AtCg00070 and AtCg00080 and AtCg00220 and AtCg00270 and AtCg00300 and AtCg00550 and AtCg00560 and AtCg00570 and AtCg00580 and AtCg00690 and AtCg00700

2296. photosystem II (PSII_h_EXP_3004), EC 1.10.3.9
   2 H2O, water [chloroplast] + 4 H+, proton [chloroplast] + 4 Photon [chloroplast] + 2 Plastoquinone-9 [chloroplast] + 0.00847227 prot_G00024 [chloroplast] + 0.00585607 prot_G00137 [chloroplast] + 0.00852701 prot_G00232 [chloroplast] + 0.0043989 prot_G00284 [chloroplast] + 0.00411388 prot_G00503 [chloroplast] + 0.00354605 prot_G00579 [chloroplast] + 0.0105973 prot_G00800 [chloroplast] + 0.00334461 prot_G00816 [chloroplast] + 0.00721216 prot_G01079 [chloroplast] + 0.0266649 prot_G01696 [chloroplast] + 0.0118793 prot_G01726 [chloroplast] + 0.0033811 prot_G01740 [chloroplast] + 0.0167511 prot_G01767 [chloroplast] + 0.0144323 prot_P56761 [chloroplast] + 0.00342562 prot_P56779 [chloroplast] + 0.00150243 prot_P56781 [chloroplast] + 0.0025454 prot_P56782 [chloroplast] + 0.00239724 prot_P56790 [chloroplast] + 0.00163125 prot_P60129 [chloroplast] + 0.00139477 prot_P61839 [chloroplast] + 0.00161446 prot_P62095 [chloroplast] + 0.00152104 prot_P62100 [chloroplast] + 0.00138054 prot_P62109 [chloroplast] + 0.00172321 prot_P62113 [chloroplast] -> O2, oxygen [chloroplast] + 4 H+, proton [thylakoidLumen] + 2 Plastoquinol-9 [chloroplast]
   Genes: ATTanz_1_CG10040 and ATTanz_1_CG10590 and ATTanz_1_CG11160 and ATTanz_1_CG11350 and ATTanz_1_1G15490 and ATTanz_1_1G42390 and ATTanz_1_1G59910 and ATTanz_1_1G70640 and ATTanz_1_2G14190 and ATTanz_1_2G29960 and ATTanz_1_3G30260 and ATTanz_1_3G46540 and ATTanz_1_4G28350 and AtCg00070 and AtCg00080 and AtCg00220 and AtCg00270 and AtCg00300 and AtCg00550 and AtCg00560 and AtCg00570 and AtCg00580 and AtCg00690 and AtCg00700

2297. photosystem II (PSII_h_EXP_3005), EC 1.10.3.9
   2 H2O, water [chloroplast] + 4 H+, proton [chloroplast] + 4 Photon [chloroplast] + 2 Plastoquinone-9 [chloroplast] + 0.00847227 prot_G00024 [chloroplast] + 0.00585607 prot_G00137 [chloroplast] + 0.00852701 prot_G00232 [chloroplast] + 0.0043989 prot_G00284 [chloroplast] + 0.00411388 prot_G00503 [chloroplast] + 0.00354605 prot_G00579 [chloroplast] + 0.0105973 prot_G00800 [chloroplast] + 0.00334461 prot_G00816 [chloroplast] + 0.00721216 prot_G01079 [chloroplast] + 0.0266649 prot_G01696 [chloroplast] + 0.0170967 prot_G01717 [chloroplast] + 0.0118793 prot_G01726 [chloroplast] + 0.0033811 prot_G01765 [chloroplast] + 0.0144323 prot_P56761 [chloroplast] + 0.00342562 prot_P56779 [chloroplast] + 0.00150243 prot_P56781 [chloroplast] + 0.0025454 prot_P56782 [chloroplast] + 0.00239724 prot_P56790 [chloroplast] + 0.00163125 prot_P60129 [chloroplast] + 0.00139477 prot_P61839 [chloroplast] + 0.00161446 prot_P62095 [chloroplast] + 0.00152104 prot_P62100 [chloroplast] + 0.00138054 prot_P62109 [chloroplast] + 0.00172321 prot_P62113 [chloroplast] -> O2, oxygen [chloroplast] + 4 H+, proton [thylakoidLumen] + 2 Plastoquinol-9 [chloroplast]
   Genes: ATTanz_1_CG10040 and ATTanz_1_CG10590 and ATTanz_1_CG11150 and ATTanz_1_CG11360 and ATTanz_1_1G15490 and ATTanz_1_1G42390 and ATTanz_1_1G59910 and ATTanz_1_1G70640 and ATTanz_1_2G14190 and ATTanz_1_2G29960 and ATTanz_1_3G30260 and ATTanz_1_3G46540 and ATTanz_1_4G28350 and AtCg00070 and AtCg00080 and AtCg00220 and AtCg00270 and AtCg00300 and AtCg00550 and AtCg00560 and AtCg00570 and AtCg00580 and AtCg00690 and AtCg00700

2298. photosystem II (PSII_h_EXP_3006), EC 1.10.3.9
   2 H2O, water [chloroplast] + 4 H+, proton [chloroplast] + 4 Photon [chloroplast] + 2 Plastoquinone-9 [chloroplast] + 0.00847227 prot_G00024 [chloroplast] + 0.00585607 prot_G00137 [chloroplast] + 0.00852701 prot_G00232 [chloroplast] + 0.0043989 prot_G00284 [chloroplast] + 0.00411388 prot_G00503 [chloroplast] + 0.00354605 prot_G00579 [chloroplast] + 0.0105973 prot_G00800 [chloroplast] + 0.00334461 prot_G00816 [chloroplast] + 0.00721216 prot_G01079 [chloroplast] + 0.0170967 prot_G01601 [chloroplast] + 0.0266649 prot_G01619 [chloroplast] + 0.0033811 prot_G01684 [chloroplast] + 0.0118793 prot_G01726 [chloroplast] + 0.0144323 prot_P56761 [chloroplast] + 0.00342562 prot_P56779 [chloroplast] + 0.00150243 prot_P56781 [chloroplast] + 0.0025454 prot_P56782 [chloroplast] + 0.00239724 prot_P56790 [chloroplast] + 0.00163125 prot_P60129 [chloroplast] + 0.00139477 prot_P61839 [chloroplast] + 0.00161446 prot_P62095 [chloroplast] + 0.00152104 prot_P62100 [chloroplast] + 0.00138054 prot_P62109 [chloroplast] + 0.00172321 prot_P62113 [chloroplast] -> O2, oxygen [chloroplast] + 4 H+, proton [thylakoidLumen] + 2 Plastoquinol-9 [chloroplast]
   Genes: ATTanz_1_CG10040 and ATTanz_1_CG10500 and ATTanz_1_CG11030 and ATTanz_1_CG11570 and ATTanz_1_1G15490 and ATTanz_1_1G42390 and ATTanz_1_1G59910 and ATTanz_1_1G70640 and ATTanz_1_2G14190 and ATTanz_1_2G29960 and ATTanz_1_3G30260 and ATTanz_1_3G46540 and ATTanz_1_4G28350 and AtCg00070 and AtCg00080 and AtCg00220 and AtCg00270 and AtCg00300 and AtCg00550 and AtCg00560 and AtCg00570 and AtCg00580 and AtCg00690 and AtCg00700

2299. photosystem II (PSII_h_EXP_3007), EC 1.10.3.9
   2 H2O, water [chloroplast] + 4 H+, proton [chloroplast] + 4 Photon [chloroplast] + 2 Plastoquinone-9 [chloroplast] + 0.00847227 prot_G00024 [chloroplast] + 0.00585607 prot_G00137 [chloroplast] + 0.00852701 prot_G00232 [chloroplast] + 0.0043989 prot_G00284 [chloroplast] + 0.00411388 prot_G00503 [chloroplast] + 0.00354605 prot_G00579 [chloroplast] + 0.0105973 prot_G00800 [chloroplast] + 0.00334461 prot_G00816 [chloroplast] + 0.00721216 prot_G01079 [chloroplast] + 0.0118793 prot_G01589 [chloroplast] + 0.0033811 prot_G01636 [chloroplast] + 0.0170967 prot_G01673 [chloroplast] + 0.0266649 prot_G01698 [chloroplast] + 0.0144323 prot_P56761 [chloroplast] + 0.00342562 prot_P56779 [chloroplast] + 0.00150243 prot_P56781 [chloroplast] + 0.0025454 prot_P56782 [chloroplast] + 0.00239724 prot_P56790 [chloroplast] + 0.00163125 prot_P60129 [chloroplast] + 0.00139477 prot_P61839 [chloroplast] + 0.00161446 prot_P62095 [chloroplast] + 0.00152104 prot_P62100 [chloroplast] + 0.00138054 prot_P62109 [chloroplast] + 0.00172321 prot_P62113 [chloroplast] -> O2, oxygen [chloroplast] + 4 H+, proton [thylakoidLumen] + 2 Plastoquinol-9 [chloroplast]
   Genes: ATTanz_1_CG10300 and ATTanz_1_CG10540 and ATTanz_1_CG11040 and ATTanz_1_CG11250 and ATTanz_1_1G15490 and ATTanz_1_1G42390 and ATTanz_1_1G59910 and ATTanz_1_1G70640 and ATTanz_1_2G14190 and ATTanz_1_2G29960 and ATTanz_1_3G30260 and ATTanz_1_3G46540 and ATTanz_1_4G28350 and AtCg00070 and AtCg00080 and AtCg00220 and AtCg00270 and AtCg00300 and AtCg00550 and AtCg00560 and AtCg00570 and AtCg00580 and AtCg00690 and AtCg00700

2300. photosystem II (PSII_h_EXP_3008), EC 1.10.3.9
   2 H2O, water [chloroplast] + 4 H+, proton [chloroplast] + 4 Photon [chloroplast] + 2 Plastoquinone-9 [chloroplast] + 0.00847227 prot_G00024 [chloroplast] + 0.00585607 prot_G00137 [chloroplast] + 0.00852701 prot_G00232 [chloroplast] + 0.0043989 prot_G00284 [chloroplast] + 0.00411388 prot_G00503 [chloroplast] + 0.00354605 prot_G00579 [chloroplast] + 0.0105973 prot_G00800 [chloroplast] + 0.00334461 prot_G00816 [chloroplast] + 0.00721216 prot_G01079 [chloroplast] + 0.0118793 prot_G01589 [chloroplast] + 0.0170967 prot_G01601 [chloroplast] + 0.0033811 prot_G01664 [chloroplast] + 0.0266649 prot_G01698 [chloroplast] + 0.0144323 prot_P56761 [chloroplast] + 0.00342562 prot_P56779 [chloroplast] + 0.00150243 prot_P56781 [chloroplast] + 0.0025454 prot_P56782 [chloroplast] + 0.00239724 prot_P56790 [chloroplast] + 0.00163125 prot_P60129 [chloroplast] + 0.00139477 prot_P61839 [chloroplast] + 0.00161446 prot_P62095 [chloroplast] + 0.00152104 prot_P62100 [chloroplast] + 0.00138054 prot_P62109 [chloroplast] + 0.00172321 prot_P62113 [chloroplast] -> O2, oxygen [chloroplast] + 4 H+, proton [thylakoidLumen] + 2 Plastoquinol-9 [chloroplast]
   Genes: ATTanz_1_CG10300 and ATTanz_1_CG10540 and ATTanz_1_CG11030 and ATTanz_1_CG11260 and ATTanz_1_1G15490 and ATTanz_1_1G42390 and ATTanz_1_1G59910 and ATTanz_1_1G70640 and ATTanz_1_2G14190 and ATTanz_1_2G29960 and ATTanz_1_3G30260 and ATTanz_1_3G46540 and ATTanz_1_4G28350 and AtCg00070 and AtCg00080 and AtCg00220 and AtCg00270 and AtCg00300 and AtCg00550 and AtCg00560 and AtCg00570 and AtCg00580 and AtCg00690 and AtCg00700

2301. photosystem II (PSII_h_EXP_3009), EC 1.10.3.9
   2 H2O, water [chloroplast] + 4 H+, proton [chloroplast] + 4 Photon [chloroplast] + 2 Plastoquinone-9 [chloroplast] + 0.00847227 prot_G00024 [chloroplast] + 0.00585607 prot_G00137 [chloroplast] + 0.00852701 prot_G00232 [chloroplast] + 0.0043989 prot_G00284 [chloroplast] + 0.00411388 prot_G00503 [chloroplast] + 0.00354605 prot_G00579 [chloroplast] + 0.0105973 prot_G00800 [chloroplast] + 0.00334461 prot_G00816 [chloroplast] + 0.00721216 prot_G01079 [chloroplast] + 0.0033811 prot_G01568 [chloroplast] + 0.0118793 prot_G01589 [chloroplast] + 0.0266649 prot_G01698 [chloroplast] + 0.0167511 prot_G01767 [chloroplast] + 0.0144323 prot_P56761 [chloroplast] + 0.00342562 prot_P56779 [chloroplast] + 0.00150243 prot_P56781 [chloroplast] + 0.0025454 prot_P56782 [chloroplast] + 0.00239724 prot_P56790 [chloroplast] + 0.00163125 prot_P60129 [chloroplast] + 0.00139477 prot_P61839 [chloroplast] + 0.00161446 prot_P62095 [chloroplast] + 0.00152104 prot_P62100 [chloroplast] + 0.00138054 prot_P62109 [chloroplast] + 0.00172321 prot_P62113 [chloroplast] -> O2, oxygen [chloroplast] + 4 H+, proton [thylakoidLumen] + 2 Plastoquinol-9 [chloroplast]
   Genes: ATTanz_1_CG10300 and ATTanz_1_CG10540 and ATTanz_1_CG10940 and ATTanz_1_CG11350 and ATTanz_1_1G15490 and ATTanz_1_1G42390 and ATTanz_1_1G59910 and ATTanz_1_1G70640 and ATTanz_1_2G14190 and ATTanz_1_2G29960 and ATTanz_1_3G30260 and ATTanz_1_3G46540 and ATTanz_1_4G28350 and AtCg00070 and AtCg00080 and AtCg00220 and AtCg00270 and AtCg00300 and AtCg00550 and AtCg00560 and AtCg00570 and AtCg00580 and AtCg00690 and AtCg00700

2302. photosystem II (PSII_h_EXP_301), EC 1.10.3.9
   2 H2O, water [chloroplast] + 4 H+, proton [chloroplast] + 4 Photon [chloroplast] + 2 Plastoquinone-9 [chloroplast] + 0.00847227 prot_G00024 [chloroplast] + 0.00585607 prot_G00137 [chloroplast] + 0.00852701 prot_G00232 [chloroplast] + 0.0043989 prot_G00284 [chloroplast] + 0.00411388 prot_G00503 [chloroplast] + 0.00354605 prot_G00579 [chloroplast] + 0.00334461 prot_G00816 [chloroplast] + 0.00721216 prot_G01079 [chloroplast] + 0.0106338 prot_G01365 [chloroplast] + 0.0118793 prot_G01589 [chloroplast] + 0.0266649 prot_G01619 [chloroplast] + 0.0033811 prot_G01684 [chloroplast] + 0.0170967 prot_G01717 [chloroplast] + 0.0144323 prot_P56761 [chloroplast] + 0.00342562 prot_P56779 [chloroplast] + 0.00150243 prot_P56781 [chloroplast] + 0.0025454 prot_P56782 [chloroplast] + 0.00239724 prot_P56790 [chloroplast] + 0.00163125 prot_P60129 [chloroplast] + 0.00139477 prot_P61839 [chloroplast] + 0.00161446 prot_P62095 [chloroplast] + 0.00152104 prot_P62100 [chloroplast] + 0.00138054 prot_P62109 [chloroplast] + 0.00172321 prot_P62113 [chloroplast] -> O2, oxygen [chloroplast] + 4 H+, proton [thylakoidLumen] + 2 Plastoquinol-9 [chloroplast]
   Genes: ATTanz_1_CG10300 and ATTanz_1_CG10500 and ATTanz_1_CG11150 and ATTanz_1_CG11570 and ATTanz_1_1G15490 and ATTanz_1_1G42390 and ATTanz_1_1G59910 and ATTanz_1_1G70640 and ATTanz_1_2G14190 and ATTanz_1_2G29960 and ATTanz_1_3G30260 and ATTanz_1_4G28350 and ATTanz_1_5G66040 and AtCg00070 and AtCg00080 and AtCg00220 and AtCg00270 and AtCg00300 and AtCg00550 and AtCg00560 and AtCg00570 and AtCg00580 and AtCg00690 and AtCg00700

2303. photosystem II (PSII_h_EXP_3010), EC 1.10.3.9
   2 H2O, water [chloroplast] + 4 H+, proton [chloroplast] + 4 Photon [chloroplast] + 2 Plastoquinone-9 [chloroplast] + 0.00847227 prot_G00024 [chloroplast] + 0.00585607 prot_G00137 [chloroplast] + 0.00852701 prot_G00232 [chloroplast] + 0.0043989 prot_G00284 [chloroplast] + 0.00411388 prot_G00503 [chloroplast] + 0.00354605 prot_G00579 [chloroplast] + 0.0105973 prot_G00800 [chloroplast] + 0.00334461 prot_G00816 [chloroplast] + 0.00721216 prot_G01079 [chloroplast] + 0.0118793 prot_G01589 [chloroplast] + 0.0170967 prot_G01639 [chloroplast] + 0.0266649 prot_G01698 [chloroplast] + 0.0033811 prot_G01765 [chloroplast] + 0.0144323 prot_P56761 [chloroplast] + 0.00342562 prot_P56779 [chloroplast] + 0.00150243 prot_P56781 [chloroplast] + 0.0025454 prot_P56782 [chloroplast] + 0.00239724 prot_P56790 [chloroplast] + 0.00163125 prot_P60129 [chloroplast] + 0.00139477 prot_P61839 [chloroplast] + 0.00161446 prot_P62095 [chloroplast] + 0.00152104 prot_P62100 [chloroplast] + 0.00138054 prot_P62109 [chloroplast] + 0.00172321 prot_P62113 [chloroplast] -> O2, oxygen [chloroplast] + 4 H+, proton [thylakoidLumen] + 2 Plastoquinol-9 [chloroplast]
   Genes: ATTanz_1_CG10300 and ATTanz_1_CG10540 and ATTanz_1_CG10930 and ATTanz_1_CG11360 and ATTanz_1_1G15490 and ATTanz_1_1G42390 and ATTanz_1_1G59910 and ATTanz_1_1G70640 and ATTanz_1_2G14190 and ATTanz_1_2G29960 and ATTanz_1_3G30260 and ATTanz_1_3G46540 and ATTanz_1_4G28350 and AtCg00070 and AtCg00080 and AtCg00220 and AtCg00270 and AtCg00300 and AtCg00550 and AtCg00560 and AtCg00570 and AtCg00580 and AtCg00690 and AtCg00700

2304. photosystem II (PSII_h_EXP_3011), EC 1.10.3.9
   2 H2O, water [chloroplast] + 4 H+, proton [chloroplast] + 4 Photon [chloroplast] + 2 Plastoquinone-9 [chloroplast] + 0.00847227 prot_G00024 [chloroplast] + 0.00585607 prot_G00137 [chloroplast] + 0.00852701 prot_G00232 [chloroplast] + 0.0043989 prot_G00284 [chloroplast] + 0.00411388 prot_G00503 [chloroplast] + 0.00354605 prot_G00579 [chloroplast] + 0.0105973 prot_G00800 [chloroplast] + 0.00334461 prot_G00816 [chloroplast] + 0.00721216 prot_G01079 [chloroplast] + 0.0033811 prot_G01664 [chloroplast] + 0.0170967 prot_G01673 [chloroplast] + 0.0118793 prot_G01706 [chloroplast] + 0.014829 prot_G01779 [chloroplast] + 0.0144323 prot_P56761 [chloroplast] + 0.00342562 prot_P56779 [chloroplast] + 0.00150243 prot_P56781 [chloroplast] + 0.0025454 prot_P56782 [chloroplast] + 0.00239724 prot_P56790 [chloroplast] + 0.00163125 prot_P60129 [chloroplast] + 0.00139477 prot_P61839 [chloroplast] + 0.00161446 prot_P62095 [chloroplast] + 0.00152104 prot_P62100 [chloroplast] + 0.00138054 prot_P62109 [chloroplast] + 0.00172321 prot_P62113 [chloroplast] -> O2, oxygen [chloroplast] + 4 H+, proton [thylakoidLumen] + 2 Plastoquinol-9 [chloroplast]
   Genes: ATTanz_1_CG10190 and ATTanz_1_CG10430 and ATTanz_1_CG11250 and ATTanz_1_CG11260 and ATTanz_1_1G15490 and ATTanz_1_1G42390 and ATTanz_1_1G59910 and ATTanz_1_1G70640 and ATTanz_1_2G14190 and ATTanz_1_2G29960 and ATTanz_1_3G30260 and ATTanz_1_3G46540 and ATTanz_1_4G28350 and AtCg00070 and AtCg00080 and AtCg00220 and AtCg00270 and AtCg00300 and AtCg00550 and AtCg00560 and AtCg00570 and AtCg00580 and AtCg00690 and AtCg00700

2305. photosystem II (PSII_h_EXP_3012), EC 1.10.3.9
   2 H2O, water [chloroplast] + 4 H+, proton [chloroplast] + 4 Photon [chloroplast] + 2 Plastoquinone-9 [chloroplast] + 0.00847227 prot_G00024 [chloroplast] + 0.00585607 prot_G00137 [chloroplast] + 0.00852701 prot_G00232 [chloroplast] + 0.0043989 prot_G00284 [chloroplast] + 0.00411388 prot_G00503 [chloroplast] + 0.00354605 prot_G00579 [chloroplast] + 0.0105973 prot_G00800 [chloroplast] + 0.00334461 prot_G00816 [chloroplast] + 0.00721216 prot_G01079 [chloroplast] + 0.0118793 prot_G01706 [chloroplast] + 0.0033811 prot_G01740 [chloroplast] + 0.0167511 prot_G01767 [chloroplast] + 0.014829 prot_G01779 [chloroplast] + 0.0144323 prot_P56761 [chloroplast] + 0.00342562 prot_P56779 [chloroplast] + 0.00150243 prot_P56781 [chloroplast] + 0.0025454 prot_P56782 [chloroplast] + 0.00239724 prot_P56790 [chloroplast] + 0.00163125 prot_P60129 [chloroplast] + 0.00139477 prot_P61839 [chloroplast] + 0.00161446 prot_P62095 [chloroplast] + 0.00152104 prot_P62100 [chloroplast] + 0.00138054 prot_P62109 [chloroplast] + 0.00172321 prot_P62113 [chloroplast] -> O2, oxygen [chloroplast] + 4 H+, proton [thylakoidLumen] + 2 Plastoquinol-9 [chloroplast]
   Genes: ATTanz_1_CG10190 and ATTanz_1_CG10430 and ATTanz_1_CG11160 and ATTanz_1_CG11350 and ATTanz_1_1G15490 and ATTanz_1_1G42390 and ATTanz_1_1G59910 and ATTanz_1_1G70640 and ATTanz_1_2G14190 and ATTanz_1_2G29960 and ATTanz_1_3G30260 and ATTanz_1_3G46540 and ATTanz_1_4G28350 and AtCg00070 and AtCg00080 and AtCg00220 and AtCg00270 and AtCg00300 and AtCg00550 and AtCg00560 and AtCg00570 and AtCg00580 and AtCg00690 and AtCg00700

2306. photosystem II (PSII_h_EXP_3013), EC 1.10.3.9
   2 H2O, water [chloroplast] + 4 H+, proton [chloroplast] + 4 Photon [chloroplast] + 2 Plastoquinone-9 [chloroplast] + 0.00847227 prot_G00024 [chloroplast] + 0.00585607 prot_G00137 [chloroplast] + 0.00852701 prot_G00232 [chloroplast] + 0.0043989 prot_G00284 [chloroplast] + 0.00411388 prot_G00503 [chloroplast] + 0.00354605 prot_G00579 [chloroplast] + 0.0105973 prot_G00800 [chloroplast] + 0.00334461 prot_G00816 [chloroplast] + 0.00721216 prot_G01079 [chloroplast] + 0.0118793 prot_G01706 [chloroplast] + 0.0170967 prot_G01717 [chloroplast] + 0.0033811 prot_G01765 [chloroplast] + 0.014829 prot_G01779 [chloroplast] + 0.0144323 prot_P56761 [chloroplast] + 0.00342562 prot_P56779 [chloroplast] + 0.00150243 prot_P56781 [chloroplast] + 0.0025454 prot_P56782 [chloroplast] + 0.00239724 prot_P56790 [chloroplast] + 0.00163125 prot_P60129 [chloroplast] + 0.00139477 prot_P61839 [chloroplast] + 0.00161446 prot_P62095 [chloroplast] + 0.00152104 prot_P62100 [chloroplast] + 0.00138054 prot_P62109 [chloroplast] + 0.00172321 prot_P62113 [chloroplast] -> O2, oxygen [chloroplast] + 4 H+, proton [thylakoidLumen] + 2 Plastoquinol-9 [chloroplast]
   Genes: ATTanz_1_CG10190 and ATTanz_1_CG10430 and ATTanz_1_CG11150 and ATTanz_1_CG11360 and ATTanz_1_1G15490 and ATTanz_1_1G42390 and ATTanz_1_1G59910 and ATTanz_1_1G70640 and ATTanz_1_2G14190 and ATTanz_1_2G29960 and ATTanz_1_3G30260 and ATTanz_1_3G46540 and ATTanz_1_4G28350 and AtCg00070 and AtCg00080 and AtCg00220 and AtCg00270 and AtCg00300 and AtCg00550 and AtCg00560 and AtCg00570 and AtCg00580 and AtCg00690 and AtCg00700

2307. photosystem II (PSII_h_EXP_3014), EC 1.10.3.9
   2 H2O, water [chloroplast] + 4 H+, proton [chloroplast] + 4 Photon [chloroplast] + 2 Plastoquinone-9 [chloroplast] + 0.00847227 prot_G00024 [chloroplast] + 0.00585607 prot_G00137 [chloroplast] + 0.00852701 prot_G00232 [chloroplast] + 0.0043989 prot_G00284 [chloroplast] + 0.00411388 prot_G00503 [chloroplast] + 0.00354605 prot_G00579 [chloroplast] + 0.0105973 prot_G00800 [chloroplast] + 0.00334461 prot_G00816 [chloroplast] + 0.00721216 prot_G01079 [chloroplast] + 0.0170967 prot_G01639 [chloroplast] + 0.0033811 prot_G01684 [chloroplast] + 0.0266649 prot_G01696 [chloroplast] + 0.0118793 prot_G01726 [chloroplast] + 0.0144323 prot_P56761 [chloroplast] + 0.00342562 prot_P56779 [chloroplast] + 0.00150243 prot_P56781 [chloroplast] + 0.0025454 prot_P56782 [chloroplast] + 0.00239724 prot_P56790 [chloroplast] + 0.00163125 prot_P60129 [chloroplast] + 0.00139477 prot_P61839 [chloroplast] + 0.00161446 prot_P62095 [chloroplast] + 0.00152104 prot_P62100 [chloroplast] + 0.00138054 prot_P62109 [chloroplast] + 0.00172321 prot_P62113 [chloroplast] -> O2, oxygen [chloroplast] + 4 H+, proton [thylakoidLumen] + 2 Plastoquinol-9 [chloroplast]
   Genes: ATTanz_1_CG10040 and ATTanz_1_CG10590 and ATTanz_1_CG10930 and ATTanz_1_CG11570 and ATTanz_1_1G15490 and ATTanz_1_1G42390 and ATTanz_1_1G59910 and ATTanz_1_1G70640 and ATTanz_1_2G14190 and ATTanz_1_2G29960 and ATTanz_1_3G30260 and ATTanz_1_3G46540 and ATTanz_1_4G28350 and AtCg00070 and AtCg00080 and AtCg00220 and AtCg00270 and AtCg00300 and AtCg00550 and AtCg00560 and AtCg00570 and AtCg00580 and AtCg00690 and AtCg00700

2308. photosystem II (PSII_h_EXP_3015), EC 1.10.3.9
   2 H2O, water [chloroplast] + 4 H+, proton [chloroplast] + 4 Photon [chloroplast] + 2 Plastoquinone-9 [chloroplast] + 0.00847227 prot_G00024 [chloroplast] + 0.00585607 prot_G00137 [chloroplast] + 0.00852701 prot_G00232 [chloroplast] + 0.0043989 prot_G00284 [chloroplast] + 0.00411388 prot_G00503 [chloroplast] + 0.00354605 prot_G00579 [chloroplast] + 0.0105973 prot_G00800 [chloroplast] + 0.00334461 prot_G00816 [chloroplast] + 0.00721216 prot_G01079 [chloroplast] + 0.0118793 prot_G01589 [chloroplast] + 0.0033811 prot_G01636 [chloroplast] + 0.0167511 prot_G01767 [chloroplast] + 0.014829 prot_G01779 [chloroplast] + 0.0144323 prot_P56761 [chloroplast] + 0.00342562 prot_P56779 [chloroplast] + 0.00150243 prot_P56781 [chloroplast] + 0.0025454 prot_P56782 [chloroplast] + 0.00239724 prot_P56790 [chloroplast] + 0.00163125 prot_P60129 [chloroplast] + 0.00139477 prot_P61839 [chloroplast] + 0.00161446 prot_P62095 [chloroplast] + 0.00152104 prot_P62100 [chloroplast] + 0.00138054 prot_P62109 [chloroplast] + 0.00172321 prot_P62113 [chloroplast] -> O2, oxygen [chloroplast] + 4 H+, proton [thylakoidLumen] + 2 Plastoquinol-9 [chloroplast]
   Genes: ATTanz_1_CG10300 and ATTanz_1_CG10430 and ATTanz_1_CG11040 and ATTanz_1_CG11350 and ATTanz_1_1G15490 and ATTanz_1_1G42390 and ATTanz_1_1G59910 and ATTanz_1_1G70640 and ATTanz_1_2G14190 and ATTanz_1_2G29960 and ATTanz_1_3G30260 and ATTanz_1_3G46540 and ATTanz_1_4G28350 and AtCg00070 and AtCg00080 and AtCg00220 and AtCg00270 and AtCg00300 and AtCg00550 and AtCg00560 and AtCg00570 and AtCg00580 and AtCg00690 and AtCg00700

2309. photosystem II (PSII_h_EXP_3016), EC 1.10.3.9
   2 H2O, water [chloroplast] + 4 H+, proton [chloroplast] + 4 Photon [chloroplast] + 2 Plastoquinone-9 [chloroplast] + 0.00847227 prot_G00024 [chloroplast] + 0.00585607 prot_G00137 [chloroplast] + 0.00852701 prot_G00232 [chloroplast] + 0.0043989 prot_G00284 [chloroplast] + 0.00411388 prot_G00503 [chloroplast] + 0.00354605 prot_G00579 [chloroplast] + 0.0105973 prot_G00800 [chloroplast] + 0.00334461 prot_G00816 [chloroplast] + 0.00721216 prot_G01079 [chloroplast] + 0.0118793 prot_G01589 [chloroplast] + 0.0170967 prot_G01601 [chloroplast] + 0.0033811 prot_G01765 [chloroplast] + 0.014829 prot_G01779 [chloroplast] + 0.0144323 prot_P56761 [chloroplast] + 0.00342562 prot_P56779 [chloroplast] + 0.00150243 prot_P56781 [chloroplast] + 0.0025454 prot_P56782 [chloroplast] + 0.00239724 prot_P56790 [chloroplast] + 0.00163125 prot_P60129 [chloroplast] + 0.00139477 prot_P61839 [chloroplast] + 0.00161446 prot_P62095 [chloroplast] + 0.00152104 prot_P62100 [chloroplast] + 0.00138054 prot_P62109 [chloroplast] + 0.00172321 prot_P62113 [chloroplast] -> O2, oxygen [chloroplast] + 4 H+, proton [thylakoidLumen] + 2 Plastoquinol-9 [chloroplast]
   Genes: ATTanz_1_CG10300 and ATTanz_1_CG10430 and ATTanz_1_CG11030 and ATTanz_1_CG11360 and ATTanz_1_1G15490 and ATTanz_1_1G42390 and ATTanz_1_1G59910 and ATTanz_1_1G70640 and ATTanz_1_2G14190 and ATTanz_1_2G29960 and ATTanz_1_3G30260 and ATTanz_1_3G46540 and ATTanz_1_4G28350 and AtCg00070 and AtCg00080 and AtCg00220 and AtCg00270 and AtCg00300 and AtCg00550 and AtCg00560 and AtCg00570 and AtCg00580 and AtCg00690 and AtCg00700

2310. photosystem II (PSII_h_EXP_3017), EC 1.10.3.9
   2 H2O, water [chloroplast] + 4 H+, proton [chloroplast] + 4 Photon [chloroplast] + 2 Plastoquinone-9 [chloroplast] + 0.00847227 prot_G00024 [chloroplast] + 0.00585607 prot_G00137 [chloroplast] + 0.00852701 prot_G00232 [chloroplast] + 0.0043989 prot_G00284 [chloroplast] + 0.00411388 prot_G00503 [chloroplast] + 0.00354605 prot_G00579 [chloroplast] + 0.0105973 prot_G00800 [chloroplast] + 0.00334461 prot_G00816 [chloroplast] + 0.00721216 prot_G01079 [chloroplast] + 0.0033811 prot_G01568 [chloroplast] + 0.0118793 prot_G01589 [chloroplast] + 0.0170967 prot_G01731 [chloroplast] + 0.014829 prot_G01779 [chloroplast] + 0.0144323 prot_P56761 [chloroplast] + 0.00342562 prot_P56779 [chloroplast] + 0.00150243 prot_P56781 [chloroplast] + 0.0025454 prot_P56782 [chloroplast] + 0.00239724 prot_P56790 [chloroplast] + 0.00163125 prot_P60129 [chloroplast] + 0.00139477 prot_P61839 [chloroplast] + 0.00161446 prot_P62095 [chloroplast] + 0.00152104 prot_P62100 [chloroplast] + 0.00138054 prot_P62109 [chloroplast] + 0.00172321 prot_P62113 [chloroplast] -> O2, oxygen [chloroplast] + 4 H+, proton [thylakoidLumen] + 2 Plastoquinol-9 [chloroplast]
   Genes: ATTanz_1_CG10300 and ATTanz_1_CG10430 and ATTanz_1_CG10940 and ATTanz_1_CG11450 and ATTanz_1_1G15490 and ATTanz_1_1G42390 and ATTanz_1_1G59910 and ATTanz_1_1G70640 and ATTanz_1_2G14190 and ATTanz_1_2G29960 and ATTanz_1_3G30260 and ATTanz_1_3G46540 and ATTanz_1_4G28350 and AtCg00070 and AtCg00080 and AtCg00220 and AtCg00270 and AtCg00300 and AtCg00550 and AtCg00560 and AtCg00570 and AtCg00580 and AtCg00690 and AtCg00700